AGORA2 Dorea nov ERR2230118: Purine synthesis
Organism: Dorea nov ERR2230118
11 reactions and 9 genes.

1. adenylsuccinate lyase (ADSL1r), EC 4.3.2.2
   N6-(1,2-Dicarboxyethyl)-AMP ⇌ AMP + Fumarate  (cytosol)
   Genes: ERR2230118.contigs.RAST.CDS.3041

2. adenylosuccinate lyase (ADSL2r), EC 4.3.2.2
   (S)-2-[5-Amino-1-(5-phospho-D-ribosyl)imidazole-4-carboxamido]succinate ⇌ 5-Amino-1-(5-Phospho-D-ribosyl)imidazole-4-carboxamide + Fumarate  (cytosol)
   Genes: ERR2230118.contigs.RAST.CDS.3041

3. Phosphoribosylaminoimidazolecarboxamide Formyltransferase (AICART), EC 2.1.2.3
   10-Formyltetrahydrofolate + 5-Amino-1-(5-Phospho-D-ribosyl)imidazole-4-carboxamide ⇌ 5-Formamido-1-(5-phospho-D-ribosyl)imidazole-4-carboxamide + 5,6,7,8-Tetrahydrofolate  (cytosol)
   Genes: ERR2230118.contigs.RAST.CDS.455 and ERR2230118.contigs.RAST.CDS.455

4. IMP Cyclohydrolase (IMPC), EC 2.1.2.3, 3.5.4.10
   H2O + IMP ⇌ 5-Formamido-1-(5-phospho-D-ribosyl)imidazole-4-carboxamide  (cytosol)
   Genes: ERR2230118.contigs.RAST.CDS.455 and ERR2230118.contigs.RAST.CDS.455

5. Glutamine Phosphoribosyldiphosphate Amidotransferase (GLUPRT), EC 2.4.2.14
   L-glutamine + H2O + 5-Phospho-alpha-D-ribose 1-diphosphate → L-glutamate + Diphosphate + 5-Phospho-beta-D-ribosylamine  (cytosol)
   Genes: ERR2230118.contigs.RAST.CDS.3040

6. phosphoribosylglycinamide synthetase (PRAGS), EC 6.3.4.13
   ATP + Glycine + 5-Phospho-beta-D-ribosylamine → ADP + N1-(5-Phospho-D-ribosyl)glycinamide + H+ + phosphate  (cytosol)
   Genes: ERR2230118.contigs.RAST.CDS.2810

7. phosphoribosylglycinamide formyltransferase, irreversible (GARFTi), EC 2.1.2.2
   10-Formyltetrahydrofolate + N1-(5-Phospho-D-ribosyl)glycinamide → N2-Formyl-N1-(5-phospho-D-ribosyl)glycinamide + H+ + 5,6,7,8-Tetrahydrofolate  (cytosol)
   Genes: ERR2230118.contigs.RAST.CDS.2809

8. Phosphoribosylformylglycinamidine Synthase (PRFGS), EC 6.3.5.3
   ATP + N2-Formyl-N1-(5-phospho-D-ribosyl)glycinamide + L-glutamine + H2O → ADP + 2-(Formamido)-N1-(5-phospho-D-ribosyl)acetamidine + L-glutamate + H+ + phosphate  (cytosol)
   Genes: ERR2230118.contigs.RAST.CDS.1025 and unknown gene and ERR2230118.contigs.RAST.CDS.1025

9. phosphoribosylaminoimidazole synthase (PRAIS), EC 6.3.3.1
   ATP + 2-(Formamido)-N1-(5-phospho-D-ribosyl)acetamidine → ADP + 5-amino-1-(5-phospho-D-ribosyl)imidazole + 2 H+ + phosphate  (cytosol)
   Genes: ERR2230118.contigs.RAST.CDS.2808

10. Phosphoribosylaminoimidazole carboxylase (AIRC4), EC 4.1.1.21
   5-amino-1-(5-phospho-D-ribosyl)imidazole + ATP + Bicarbonate → 5-amino-1-(5-phospho-D-ribosyl)imidazole-4-carboxylate + ADP + H+ + phosphate  (cytosol)
   Genes: unknown gene and ERR2230118.contigs.RAST.CDS.2807

11. phosphoribosylaminoimidazolesuccinocarboxamide synthase (PRASCSi), EC 6.3.2.6
   5-amino-1-(5-phospho-D-ribosyl)imidazole-4-carboxylate + L-aspartate + ATP → (S)-2-[5-Amino-1-(5-phospho-D-ribosyl)imidazole-4-carboxamido]succinate + ADP + H+ + phosphate  (cytosol)
   Genes: ERR2230118.contigs.RAST.CDS.2271

Genes: ERR2230118.contigs.RAST.CDS.3041, ERR2230118.contigs.RAST.CDS.455, ERR2230118.contigs.RAST.CDS.2807, ERR2230118.contigs.RAST.CDS.2809, ERR2230118.contigs.RAST.CDS.3040, ERR2230118.contigs.RAST.CDS.2810, ERR2230118.contigs.RAST.CDS.2808, ERR2230118.contigs.RAST.CDS.2271, ERR2230118.contigs.RAST.CDS.1025